Fructose and mannose metabolism in Streptococcus mitis NCTC 12261
Subsystem of AGORA 1.03 Streptococcus mitis NCTC 12261, a genome-scale metabolic model of Streptococcus mitis NCTC 12261. It holds 8 reactions and 6 genes.

1. Fucokinase (FK), EC 2.7.1.52
   ATP + L-fucose → ADP + L-Fucose 1-phosphate + H+  (cytosol)
   Genes: g.510.peg.1166

2. Hexokinase (D-Mannose:ATP) (HEX4), EC 2.7.1.1, 2.7.1.7
   ATP + D-Mannose → ADP + H+ + D-Mannose 6-phosphate  (cytosol)

3. Mannose-6-Phosphate Isomerase (MAN6PI), EC 5.3.1.8
   D-Mannose 6-phosphate ⇌ D-Fructose 6-phosphate  (cytosol)
   Genes: g.510.peg.1221

4. xylose isomerase (XYLI2), EC 5.3.1.5
   D-glucose ⇌ D-Fructose  (cytosol)
   Genes: g.510.peg.687

5. Hexokinase (D-Fructose:ATP) (HEX7), EC 2.7.1.1, 2.7.1.4
   ATP + D-Fructose → ADP + D-Fructose 6-phosphate + H+  (cytosol)
   Genes: g.510.peg.2123

6. Ketohexokinase (KHK), EC 2.7.1.3
   ATP + D-Fructose → ADP + D-Fructose 1-phosphate + H+  (cytosol)
   Genes: g.510.peg.619

7. D-Fructose 1-Phosphate D-Glyceraldehyde-3-Phosphate-Lyase (FBA2), EC 4.1.2.13
   D-Fructose 1-phosphate ⇌ Dihydroxyacetone phosphate + D-Glyceraldehyde  (cytosol)

8. Triokinase (TRIOK), EC 2.7.1.28
   ATP + D-Glyceraldehyde → ADP + Glyceraldehyde 3-phosphate + H+  (cytosol)
   Genes: g.510.peg.1920